Cardiolipin Biosynthesis CL(i-16:0/a-17:0/a-21:0/25:0) (PW578743)

Organism: Bos taurus
Category: Metabolic
Propagated by homology from PW375072

Description:
Cardiolipin (CL) is an important component of the inner mitochondrial membrane where it constitutes about 20% of the total lipid composition. It is essential for the optimal function of numerous enzymes that are involved in mitochondrial energy metabolism (Wikipedia). Cardiolipin biosynthesis occurs mainly in the mitochondria, but there also exists an alternative synthesis route for CDP-diacylglycerol that takes place in the endoplasmic reticulum. This second route may supplement this pathway. All membrane-localized enzymes are coloured dark green in the image. First, dihydroxyacetone phosphate (or glycerone phosphate) from glycolysis is used by the cytosolic enzyme glycerol-3-phosphate dehydrogenase [NAD(+)] to synthesize sn-glycerol 3-phosphate. Second, the mitochondrial outer membrane enzyme glycerol-3-phosphate acyltransferase esterifies an acyl-group to the sn-1 position of sn-glycerol 3-phosphate to form 1-acyl-sn-glycerol 3-phosphate (lysophosphatidic acid or LPA). Third, the enzyme 1-acyl-sn-glycerol-3-phosphate acyltransferase converts LPA into phosphatidic acid (PA or 1,2-diacyl-sn-glycerol 3-phosphate) by esterifying an acyl-group to the sn-2 position of the glycerol backbone. PA is then transferred to the inner mitochondrial membrane to continue cardiolipin synthesis. Fourth, magnesium-dependent phosphatidate cytidylyltransferase catalyzes the conversion of PA into CDP-diacylglycerol. Fifth, CDP-diacylglycerol--glycerol-3-phosphate 3-phosphatidyltransferase synthesizes phosphatidylglycerophosphate (PGP). Sixth, phosphatidylglycerophosphatase and protein-tyrosine phosphatase dephosphorylates PGP to form phosphatidylglycerol (PG). Last, cardiolipin synthase catalyzes the synthesis of cardiolipin by transferring a phosphatidyl group from a second CDP-diacylglycerol to PG. It requires a divalent metal cation cofactor.

Reactions among these elements:
1. Dihydroxyacetone phosphate + NADH => Glycerol 3-phosphate + NAD; catalyst: Glycerol-3-phosphate dehydrogenase [NAD(+)], cytoplasmic (GPD1)

Proteins:
Glycerol-3-phosphate dehydrogenase [NAD(+)], cytoplasmic (GPD1, Q5EA88); Glycerol-3-phosphate dehydrogenase [NAD(+)], cytoplasmic (GPD1, Q2HJE6); Phosphatidate cytidylyltransferase 2 (CDS2, A0JNC1); CDP-diacylglycerol--glycerol-3-phosphate 3-phosphatidyltransferase, mitochondrial (PGS1, Q2KJ28); Glycerol-3-phosphate acyltransferase; 1-Acyl-sn-glycerol-3-phosphate acyltransferase epsilon; Phosphatidylglycerophosphatase and protein-tyrosine phosphatase 1; Cardiolipin synthase

Genes in the diagram:
GPAM, AGPAT4, PTPMT1, CRLS1

Metabolites:
Anteisoheptadecanoyl-CoA; CDP-DG(i-16:0/a-17:0); Coenzyme A; Cytidine monophosphate; Cytidine triphosphate; Dihydroxyacetone phosphate; Glycerol 3-phosphate; Hydrogen Ion; Isohexadecanoyl-CoA; NAD; NADH; PG(16:0/16:0); Phosphate; Pyrophosphate; Water